One subsystem of The Consensus Genome-Scale Metabolic Model of Yeast (hongzhonglu/digital_cell_course), a genome-scale metabolic model of Saccharomyces cerevisiae S288C: 6 reactions and 2 genes.

1. bicarbonate formation
   CO2 + H2O <=> bicarbonate + H+  (mitochondrion)

2. bicarbonate formation
   CO2 + H2O <=> bicarbonate + H+  (nucleus)

3. bicarbonate formation
   CO2 + H2O <=> bicarbonate + H+  (cytoplasm)
   Genes: NCE103

4. bicarbonate formation
   CO2 + H2O <=> bicarbonate + H+  (extracellular)

5. nitric oxide, NADH2:oxygen oxidoreductase, EC 1.14.12.17
   NADH + 2 oxygen + 2 nitric oxide => H+ + NAD + 2 nitrate  (cytoplasm)
   Genes: YHB1
   Note: added after new annotation (PR #142) | MetaNetX ID curated (PR #220) | KEGG ID curated (PR #220)

6. nitric oxide, NADPH2:oxygen oxidoreductase, EC 1.14.12.17
   NADPH + 2 oxygen + 2 nitric oxide => H+ + NADP(+) + 2 nitrate  (cytoplasm)
   Genes: YHB1
   Note: added after new annotation (PR #142)

Subsystem: Nitrogen metabolism